One subsystem of NT5002 (franciscozorrilla/melanie_screen_GEMs), a genome-scale metabolic model of an organism or community that the file does not name: 78 reactions and 5 genes.
The model file names no subsystems; reactions are grouped by the subsystem or pathway that their identifiers have in BiGG, VMH, KEGG or MetaCyc, so a group may be only a fragment of its pathway.

1. 3 hydroxyphenylacetic acid transport via diffusion extracellular to periplasm
   3 Hydroxyphenylacetic acid [extracellular space] <-> 3 Hydroxyphenylacetic acid [periplasm]
   Genes: NZ_CP072255_1_2882

2. 3-hydroxypropionate transport via diffusion (extracellular to periplasm)
   3-Hydroxypropanoate [extracellular space] <-> 3-Hydroxypropanoate [periplasm]

3. LalaDgluMdap (tripeptide) transport via diffusion (extracellular to periplasm)
   L-alanine-D-glutamate-meso-2,6-diaminoheptanedioate [extracellular space] <-> L-alanine-D-glutamate-meso-2,6-diaminoheptanedioate [periplasm]

4. LalaDgluMdapDala (pentapeptide) transport via diffusion (extracellular to periplasm)
   L-alanine-D-glutamate-meso-2,6-diaminoheptanedioate-D-alanine [extracellular space] <-> L-alanine-D-glutamate-meso-2,6-diaminoheptanedioate-D-alanine [periplasm]

5. Acetate transport via diffusion (extracellular to periplasm)
   Acetate [extracellular space] <-> Acetate [periplasm]
   Genes: NZ_CP072256_1_31

6. L-arginine transport via diffusion (extracellular to periplasm)
   L-Arginine [extracellular space] <-> L-Arginine [periplasm]

7. Butyrate transport via diffusion (extracellular to periplasm)
   Butyrate (n-C4:0) [extracellular space] <-> Butyrate (n-C4:0) [periplasm]
   Genes: NZ_CP072256_1_31

8. Calcium (Ca+2) transport via diffusion (extracellular to periplasm), EC 3.6.3.8
   Calcium [extracellular space] <-> Calcium [periplasm]
   Genes: NZ_CP072256_1_31

9. Cadmium (Cd+2) transport via diffusion (extracellular to periplasm)
   Cadmium [extracellular space] <-> Cadmium [periplasm]
   Genes: NZ_CP072256_1_31

10. Cellobiose transport transport via diffusion extracellular to periplasm
   Cellobiose [extracellular space] <-> Cellobiose [periplasm]
   Genes: NZ_CP072255_1_2882

11. Cellobiose transport via permease
   Cellobiose [periplasm] -> Cellobiose [cytosol]

12. Chloride (Cl-1) transport via diffusion (extracellular to periplasm)
   Chloride [extracellular space] <-> Chloride [periplasm]
   Genes: NZ_CP072256_1_31

13. Chloramphenicol transport via diffusion (extracellular to periplasm)
   Chloramphenicol [extracellular space] <-> Chloramphenicol [periplasm]

14. CO2 transport via diffusion (extracellular to periplasm)
   CO2 [extracellular space] <-> CO2 [periplasm]
   Genes: NZ_CP072256_1_31

15. Cobalt (Co+2) transport via diffusion (extracellular to periplasm)
   Co2+ [extracellular space] <-> Co2+ [periplasm]
   Genes: NZ_CP072256_1_31

16. Copper (Cu+2) transport via diffusion (extracellular to periplasm)
   Cu2+ [extracellular space] <-> Cu2+ [periplasm]
   Genes: NZ_CP072256_1_31

17. D-arabinose transport via diffusion (extracellular to periplasm)
   D Arabinose [extracellular space] <-> D Arabinose [periplasm]
   Genes: NZ_CP072255_1_2882

18. Decanoate transport via diffusion (extracellular to periplasm)
   Decanoate (n-C10:0) [extracellular space] <-> Decanoate (n-C10:0) [periplasm]

19. Deoxyguanosine transport via diffusion (extracellular to periplasm)
   Deoxyguanosine [extracellular space] <-> Deoxyguanosine [periplasm]

20. Deoxyinosine transport via diffusion (extracellular to periplasm)
   Deoxyinosine [extracellular space] <-> Deoxyinosine [periplasm]

21. Doxorubicin transport via diffusion (extracellular to periplasm)
   Doxorubicin [extracellular space] <-> Doxorubicin [periplasm]

22. Ethanol transport via diffusion (extracellular to periplasm)
   Ethanol [extracellular space] <-> Ethanol [periplasm]
   Genes: NZ_CP072256_1_31

23. Iron (II) transport via diffusion (extracellular to periplasm)
   Fe2+ [extracellular space] <-> Fe2+ [periplasm]
   Genes: NZ_CP072256_1_31

24. Formate transport via diffusion (extracellular to periplasm)
   Formate [extracellular space] <-> Formate [periplasm]
   Genes: NZ_CP072256_1_31

25. L-fucose transport via diffusion (extracellular to periplasm)
   L-Fucose [extracellular space] <-> L-Fucose [periplasm]

26. Fumarate transport via diffusion (extracellular to periplasm)
   Fumarate [extracellular space] <-> Fumarate [periplasm]

27. Fusidic acid transport via diffusion (extracellular to periplasm)
   Fusidic acid [extracellular space] <-> Fusidic acid [periplasm]

28. Glycero-3-phosphoethanolamine transport via diffusion (extracellular to periplasm)
   Sn-Glycero-3-phosphoethanolamine [extracellular space] <-> Sn-Glycero-3-phosphoethanolamine [periplasm]

29. D-galacturonate transport via diffusion (extracellular to periplasm)
   D-Galacturonate [extracellular space] <-> D-Galacturonate [periplasm]
   Genes: NZ_CP072256_1_31

30. D-glucuronat transport via diffusion (extracellular to periplasm)
   D-Glucuronate [extracellular space] <-> D-Glucuronate [periplasm]
   Genes: NZ_CP072256_1_31

31. L-glutamine transport via diffusion (extracellular to periplasm)
   L-Glutamine [extracellular space] <-> L-Glutamine [periplasm]

32. Glycolate transport via diffusion (extracellular to periplasm)
   Glycolate [extracellular space] <-> Glycolate [periplasm]

33. Glycerol transport via diffusion (extracellular to periplasm)
   Glycerol [extracellular space] <-> Glycerol [periplasm]
   Genes: NZ_CP072256_1_31

34. Guanosine transport via diffusion (extracellular to periplasm)
   Guanosine [extracellular space] <-> Guanosine [periplasm]

35. H2O transport via diffusion (extracellular to periplasm)
   H2O [extracellular space] <-> H2O [periplasm]
   Genes: NZ_CP072255_1_756 or NZ_CP072255_1_967 or NZ_CP072256_1_31 (can also be spontaneous)

36. Hydrogen transport via diffusion (extracellular to periplasm)
   H2 [extracellular space] <-> H2 [periplasm]
   Genes: NZ_CP072256_1_31

37. Proton transport via diffusion (extracellular to periplasm)
   H+ [extracellular space] <-> H+ [periplasm]
   Genes: NZ_CP072256_1_31

38. Hexanoate transport via diffusion (extracellular to periplasm)
   Hexanoate (n-C6:0) [extracellular space] <-> Hexanoate (n-C6:0) [periplasm]

39. Hypoxanthine transport via diffusion (extracellular to periplasm)
   Hypoxanthine [extracellular space] <-> Hypoxanthine [periplasm]
   Genes: NZ_CP072256_1_31

40. L-isoleucine transport via diffusion (extracellular to periplasm)
   L-Isoleucine [extracellular space] <-> L-Isoleucine [periplasm]
   Genes: NZ_CP072256_1_31

41. Inositol transport via diffusion (extracellular to periplasm)
   Myo-Inositol [extracellular space] <-> Myo-Inositol [periplasm]

42. Potassium transport via diffusion (extracellular to periplasm)
   Potassium [extracellular space] <-> Potassium [periplasm]
   Genes: NZ_CP072256_1_31

43. L-alanyl-D-glutamate transport via diffusion (extracellular to periplasm)
   L-alanine-D-glutamate [extracellular space] <-> L-alanine-D-glutamate [periplasm]

44. L-alanyl-L-glutamate transport via diffusion (extracellular to periplasm)
   L-alanine-L-glutamate [extracellular space] <-> L-alanine-L-glutamate [periplasm]

45. L-leucine transport via diffusion (extracellular to periplasm)
   L-Leucine [extracellular space] <-> L-Leucine [periplasm]
   Genes: NZ_CP072256_1_31

46. L-lysine transport via diffusion (extracellular to periplasm)
   L-Lysine [extracellular space] <-> L-Lysine [periplasm]
   Genes: NZ_CP072256_1_31

47. L-Lyxose transport via diffusion (extracellular to periplasm)
   L-Lyxose [extracellular space] <-> L-Lyxose [periplasm]

48. Malate transport via diffusion (extracellular to periplasm)
   L-Malate [extracellular space] <-> L-Malate [periplasm]

49. Melibiose transport via diffusion (extracellular to periplasm)
   Melibiose [extracellular space] <-> Melibiose [periplasm]

50. Methanol transport via diffusion (extracellular to periplasm)
   Methanol [extracellular space] <-> Methanol [periplasm]
   Genes: NZ_CP072256_1_31

51. Magnesium (Mg+2) transport via diffusion (extracellular to periplasm)
   Magnesium [extracellular space] <-> Magnesium [periplasm]
   Genes: NZ_CP072256_1_31

52. Minocycline transport via diffusion (extracellular to periplasm)
   Minocycline [extracellular space] <-> Minocycline [periplasm]

53. Manganese (Mn+2) transport via diffusion (extracellular to periplasm)
   Mn2+ [extracellular space] <-> Mn2+ [periplasm]
   Genes: NZ_CP072256_1_31

54. Molybdate transport via diffusion (extracellular to periplasm)
   Molybdate [extracellular space] <-> Molybdate [periplasm]
   Genes: NZ_CP072256_1_31

55. Methanesulfonate transport via diffusion (extracellular to periplasm)
   Methanesulfonate [extracellular space] <-> Methanesulfonate [periplasm]
   Genes: NZ_CP072256_1_31

56. Sodium transport via diffusion (extracellular to periplasm)
   Sodium [extracellular space] <-> Sodium [periplasm]
   Genes: NZ_CP072256_1_31

57. Ammonia transport via diffusion (extracellular to periplasm)
   Ammonium [extracellular space] <-> Ammonium [periplasm]
   Genes: NZ_CP072256_1_31 (can also be spontaneous)

58. Nickel transport via diffusion (extracellular to periplasm)
   Nickel [extracellular space] <-> Nickel [periplasm]
   Genes: NZ_CP072256_1_31

59. Nitrite transport via diffusion (extracellular to periplasm)
   Nitrite [extracellular space] <-> Nitrite [periplasm]
   Genes: NZ_CP072256_1_31

60. Nitrate transport via diffusion (extracellular to periplasm)
   Nitrate [extracellular space] <-> Nitrate [periplasm]
   Genes: NZ_CP072256_1_31

61. Octanoate transport via diffusion (extracellular to periplasm)
   Octanoate (n-C8:0) [extracellular space] <-> Octanoate (n-C8:0) [periplasm]

62. Ornithine transport via diffusion (extracellular to periplasm)
   Ornithine [extracellular space] <-> Ornithine [periplasm]

63. Phosphate transport via diffusion (extracellular to periplasm)
   Phosphate [extracellular space] <-> Phosphate [periplasm]
   Genes: NZ_CP072256_1_31

64. Propionate transport via diffusion
   Propionate (n-C3:0) [extracellular space] <-> Propionate (n-C3:0) [periplasm]
   Genes: NZ_CP072256_1_31

65. L-Prolinylglycine transport via diffusion (extracellular to periplasm)
   L-Prolinylglycine [extracellular space] <-> L-Prolinylglycine [periplasm]

66. Pyruvate transport via diffusion (extracellular to periplasm)
   Pyruvate [extracellular space] <-> Pyruvate [periplasm]
   Genes: NZ_CP072256_1_31

67. Raffinose transport transport via diffusion extracellular to periplasm
   Raffinose [extracellular space] <-> Raffinose [periplasm]
   Genes: NZ_CP072255_1_2882

68. Ribose transport via diffusion (extracellular to periplasm)
   D-Ribose [extracellular space] <-> D-Ribose [periplasm]

69. L-rhamnose transport via diffusion (extracellular to periplasm)
   L-Rhamnose [extracellular space] <-> L-Rhamnose [periplasm]

70. Sulfite transport via diffusion (extracellular to periplasm)
   Sulfite [extracellular space] <-> Sulfite [periplasm]
   Genes: NZ_CP072256_1_31

71. Sulfate transport via diffusion (extracellular to periplasm)
   Sulfate [extracellular space] <-> Sulfate [periplasm]
   Genes: NZ_CP072256_1_31

72. D-tartrate transport via diffusion (extracellular to periplasm)
   D-tartrate [extracellular space] <-> D-tartrate [periplasm]

73. Thiosulfate transport via diffusion (extracellular to periplasm)
   Thiosulfate [extracellular space] <-> Thiosulfate [periplasm]
   Genes: NZ_CP072256_1_31

74. Tetracycline transport via diffusion (extracellular to periplasm)
   Tetracycline [extracellular space] <-> Tetracycline [periplasm]

75. Urea transport via diffusion (extracellular to periplasm)
   Urea [extracellular space] <-> Urea [periplasm]
   Genes: NZ_CP072255_1_521

76. L-valine transport via diffusion (extracellular to periplasm)
   L-Valine [extracellular space] <-> L-Valine [periplasm]
   Genes: NZ_CP072256_1_31

77. D-xylose transport via diffusion (extracellular to periplasm)
   D-Xylose [extracellular space] <-> D-Xylose [periplasm]

78. Zinc (Zn+2) transport via diffusion (extracellular to periplasm)
   Zinc [extracellular space] <-> Zinc [periplasm]
   Genes: NZ_CP072256_1_31

Subsystem: Transport, Outer Membrane Porin